One subsystem of Path2Models BMID000000140596, a genome-scale metabolic model of Olsenella uli (strain ATCC 49627 / DSM 7084 / CIP 109912 / JCM 12494 / VPI D76D-27C): 4 reactions and 6 genes.
The model assigns no subsystems; reactions are grouped by the KEGG pathway of their KEGG reaction, so a group may be only a fragment of its pathway. Arrows are two-way because the pipeline did not curate directions.

1. L-cysteine:[ThiI] sulfurtransferase, EC 2.8.1.7
   L-cysteine zwitterion + [Enzyme]-cysteine <=> L-alanine zwitterion + [Enzyme]-S-sulfanylcysteine  (intracellular)
   Genes: OLSU_RS03390 [Olsu_0687] or OLSU_RS04615 [Olsu_0922] or OLSU_RS06290 [Olsu_1258]

2. R07461
   [Enzyme]-S-sulfanylcysteine + C15813 <=> C15814  (intracellular)
   Genes: thiI [Olsu_0984]

3. 1-Deoxy-D-xylulose-5-phosphate pyruvate-lyase (carboxylating), EC 2.2.1.7
   H(+) + pyruvate + D-glyceraldehyde 3-phosphate <=> CO(2) + 1-deoxy-D-xylulose 5-phosphate(2-)  (intracellular)
   Genes: OLSU_RS03985 [Olsu_0798] or MetaCyc_GHMD_818_MONOMER

4. 2-(2-carboxy-4-methylthiazol-5-yl)ethyl phosphate isomerase, EC 5.3.99.10
   2-(2-carboxy-4-methylthiazol-5-yl)ethyl phosphate <=> (R,Z)- 2-(2-carboxy-4-methylthiazol-5(2H)-ylidene)ethyl phosphate  (intracellular)

Genes: thiI, OLSU_RS03390, OLSU_RS04615, OLSU_RS06290, OLSU_RS03985, MetaCyc_GHMD_818_MONOMER

Subsystem: Thiamine metabolism